Vitamin B6 metabolism in Methanobrevibacter smithii 2 (metagenomic species pangenome msp_0924)
Subsystem of Gut microbiome atlas model msp_0924, a genome-scale metabolic model of Methanobrevibacter smithii 2 (metagenomic species pangenome msp_0924). It holds 3 reactions.
The model file names no subsystems; reactions are grouped by the subsystem or pathway that their identifiers have in BiGG, VMH, KEGG or MetaCyc, so a group may be only a fragment of its pathway.

1. O-Phospho-4-hydroxy-L-threonine:2-oxoglutarate aminotransferase, EC 2.6.1.52
   2-Oxoglutarate + 4-(Phosphonooxy)-threonine ⇌ L-Glutamate + 2-Oxo-3-hydroxy-4-phosphobutanoate  (cytosol)

2. O-Phospho-4-hydroxy-L-threonine phospho-lyase (adding water), EC 4.2.3.1
   H2O + 4-(Phosphonooxy)-threonine → Phosphate + H+ + 4-Hydroxy-L-threonine  (cytosol)

3. rxn05144
   L-Glutamine + Glyceraldehyde3-phosphate + D-Ribulose5-phosphate → 3 H2O + Phosphate + Pyridoxal phosphate + L-Glutamate + 2 H+  (cytosol)